Pyruvate metabolism in Aspergillus oryzae (strain ATCC 42149 / RIB 40)
Subsystem of Path2Models BMID000000141108, a genome-scale metabolic model of Aspergillus oryzae (strain ATCC 42149 / RIB 40). It holds 40 reactions and 49 genes.
The model assigns no subsystems; reactions are grouped by the KEGG pathway of their KEGG reaction, so a group may be only a fragment of its pathway. Arrows are two-way because the pipeline did not curate directions.

1. Succinate:ubiquinone oxidoreductase (MNXR35686_i), EC 1.3.5.1
   succinate(2-) + Ubiquinone <=> Ubiquinol + fumarate(2-)  (intracellular)
   Genes: AOR_1_1038084 or AOR_1_1996174 or AOR_1_730084 or AOR_1_838024

2. (S)-malate hydro-lyase (fumarate-forming) (MNXR2338_i), EC 4.2.1.2
   H2O + fumarate(2-) <=> (S)-malate  (intracellular)
   Genes: AOR_1_224094

3. (S)-malate:NAD+ oxidoreductase (MNXR3464_i), EC 1.1.1.299, 1.1.1.37, 1.1.1.38
   H(+) + NADH(2-) + oxaloacetate <=> NAD(+) + (S)-malate  (intracellular)
   Genes: AOR_1_26114 or AOR_1_766174

4. (S)-malate:NAD+ oxidoreductase (decarboxylating) (MNXR3470_i), EC 1.1.1.38, 1.1.1.39, 1.1.1.40, 4.1.1.3
   NAD(+) + (S)-malate <=> NADH(2-) + CO(2) + pyruvate  (intracellular)
   Genes: AOR_1_1050074 or AOR_1_1482054

5. pyruvate:thiamin diphosphate acetaldehydetransferase (decarboxylating) (MNXR59103_i), EC 1.2.4.1, 2.2.1.6, 4.1.1.1
   H(+) + H(+) + pyruvate + Thiamine diphosphate <=> CO(2) + 2-Hydroxyethyl-ThPP  (intracellular)
   Genes: AOR_1_1160154 or AOR_1_1310194 or AOR_1_88104 or AOR_1_148104 or AOR_1_1668194 or AOR_1_496154 or AOR_1_106124 or AOR_1_1498144 or AOR_1_994154 or AOR_1_760174 or AOR_1_822054

6. R03270 (MNXR59470_i), EC 1.2.4.1
   H(+) + [Dihydrolipoyllysine-residue acetyltransferase] S-acetyldihydrolipoyllysine + Thiamine diphosphate <=> 2-Hydroxyethyl-ThPP + Enzyme N6-(lipoyl)lysine  (intracellular)
   Genes: AOR_1_148104 or AOR_1_1668194 or AOR_1_496154 or AOR_1_1160154 or AOR_1_1310194 or AOR_1_760174 or AOR_1_822054 or AOR_1_88104

7. enzyme N6-(dihydrolipoyl)lysine:NAD+ oxidoreductase (MNXR60456_i), EC 1.8.1.4
   H(+) + NADH(2-) + Enzyme N6-(lipoyl)lysine <=> dihydrolipoylprotein + NAD(+)  (intracellular)
   Genes: AOR_1_822054 or AOR_1_14084 or AOR_1_1878154 or AOR_1_2038174 or AOR_1_1796154 or AOR_1_598144 or AOR_1_984164 or AOR_1_1160154 or AOR_1_1310194 or AOR_1_148104 or AOR_1_1668194 or AOR_1_496154 or AOR_1_760174 or AOR_1_88104

8. acetyl-CoA:enzyme N6-(dihydrolipoyl)lysine S-acetyltransferase (MNXR15075_i), EC 2.3.1.12
   dihydrolipoylprotein + acetyl-CoA(4-) <=> CoA + [Dihydrolipoyllysine-residue acetyltransferase] S-acetyldihydrolipoyllysine  (intracellular)
   Genes: AOR_1_760174 or AOR_1_1160154 or AOR_1_1310194 or AOR_1_148104 or AOR_1_1668194 or AOR_1_496154 or AOR_1_822054 or AOR_1_88104

9. Acetaldehyde:NAD+ oxidoreductase (MNXR657_i), EC 1.17.1.4, 1.2.1.18, 1.2.1.19, 1.2.1.21, 1.2.1.22, 1.2.1.24, 1.2.1.28, 1.2.1.3, 1.2.1.31, 1.2.1.32, 1.2.1.36, 1.2.1.39, 1.2.1.41, 1.2.1.46, 1.2.1.47, 1.2.1.48, 1.2.1.5, 1.2.1.69, 1.2.1.8, 1.5.1.12
   H2O + acetaldehyde + NAD(+) <=> 2 H(+) + NADH(2-) + acetate  (intracellular)
   Genes: AOR_1_792144 or AOR_1_1204144

10. Acetaldehyde:NADP+ oxidoreductase (MNXR658_i), EC 1.2.1.3, 1.2.1.4, 1.2.1.5
   H2O + NADP(+) + acetaldehyde <=> 2 H(+) + acetate + NADPH  (intracellular)
   Genes: AOR_1_1204144 or AOR_1_792144

11. ATP:acetate phosphotransferase (MNXR390_i), EC 2.7.2.1, 2.7.2.15
   acetyl phosphate(2-) + ADP <=> acetate + ATP  (intracellular)
   Genes: AOR_1_1096154

12. Acetyl-CoA hydrolase (MNXR429_i), EC 3.1.2.1
   H2O + acetyl-CoA(4-) <=> H(+) + CoA + acetate  (intracellular)
   Genes: AOR_1_1028174

13. ATP:acetate adenylyltransferase (MNXR56306_i), EC 6.2.1.1
   H(+) + acetate + ATP <=> diphosphate(3-) + acetyl AMP  (intracellular)
   Genes: AOR_1_1980154

14. acetyl adenylate:CoA acetyltransferase (MNXR56276_i), EC 6.2.1.1
   H(+) + AMP + acetyl-CoA(4-) <=> CoA + acetyl AMP  (intracellular)
   Genes: AOR_1_1980154

15. diphosphate:acetate phosphotransferase (MNXR8294_i), EC 2.7.2.12
   acetyl phosphate(2-) + phosphate <=> diphosphate(3-) + acetate  (intracellular)
   Genes: AOR_1_1096154

16. Acetate:CoA ligase (ADP-forming) (MNXR9724_i), EC 6.2.1.13
   CoA + acetate + ATP <=> acetyl-CoA(4-) + ADP + phosphate  (intracellular)
   Genes: AOR_1_1980154

17. Acetyl-CoA:acetyl-CoA C-acetyltransferase (MNXR341_i), EC 2.3.1.16, 2.3.1.9
   CoA + acetoacetyl-CoA(4-) <=> 2 acetyl-CoA(4-)  (intracellular)
   Genes: AOR_1_30034 or AOR_1_664034

18. acetyl-CoA:3-methyl-2-oxobutanoate C-acetyltransferase (thioester-hydrolysing, carboxymethyl-forming) (MNXR3135_i), EC 2.3.3.13, 4.1.3.12
   H2O + acetyl-CoA(4-) + 3-methyl-2-oxobutanoate <=> H(+) + CoA + (2S)-2-isopropylmalate(2-)  (intracellular)
   Genes: AOR_1_2122174

19. acetyl-CoA:2-oxoglutarate C-acetyltransferase (thioester-hydrolysing, carboxymethyl forming) (MNXR2925_i), EC 2.3.3.14, 4.1.3.21
   H2O + 2-oxoglutarate + acetyl-CoA(4-) <=> H(+) + (2R)-homocitrate + CoA  (intracellular)
   Genes: AOR_1_2076154

20. acetyl-CoA:glyoxylate C-acetyltransferase (thioester-hydrolysing, carboxymethyl-forming) (MNXR3388_i), EC 2.3.3.9, 4.1.3.2
   H2O + acetyl-CoA(4-) + glyoxylate <=> H(+) + CoA + (S)-malate  (intracellular)
   Genes: AOR_1_920184

21. (S)-Malate:NADP+ oxidoreductase(oxaloacetate-decarboxylating) (MNXR3471_i), EC 1.1.1.38, 1.1.1.39, 1.1.1.40, 4.1.1.3
   CO(2) + pyruvate + NADPH <=> NADP(+) + (S)-malate  (intracellular)
   Genes: AOR_1_1482054

22. (S)-Lactate:oxaloacetate oxidoreductase (MNXR6946_i), EC 1.1.99.7
   pyruvate + (S)-malate <=> (S)-lactate + oxaloacetate  (intracellular)
   Genes: AOR_1_1552144 or AOR_1_440134

23. (S)-Lactate:ferricytochrome-c 2-oxidoreductase (MNXR3190_i), EC 1.1.2.3
   2 H(+) + pyruvate + 2 ferrocytochrome c <=> (S)-lactate + 2 ferricytochrome c  (intracellular)
   Genes: AOR_1_1552144 or AOR_1_440134

24. (R)-Lactate:ferricytochrome-c 2-oxidoreductase (MNXR1397_i), EC 1.1.2.4
   2 H(+) + pyruvate + 2 ferrocytochrome c <=> 2 ferricytochrome c + (R)-lactate  (intracellular)
   Genes: AOR_1_1072074 or AOR_1_552084

25. (R)-Lactate:NAD+ oxidoreductase (MNXR3212_i), EC 1.1.1.28
   H(+) + NADH(2-) + pyruvate <=> (R)-lactate + NAD(+)  (intracellular)
   Genes: AOR_1_1000144

26. (R)-S-Lactoylglutathione hydrolase (MNXR2772_i), EC 3.1.2.6
   H(+) + (R)-lactate + glutathione <=> (R)-S-lactoylglutathionate(1-) + H2O  (intracellular)
   Genes: AOR_1_722094

27. (R)-S-Lactoylglutathione methylglyoxal-lyase (isomerizing) (MNXR3231_i), EC 4.4.1.5
   methylglyoxal + glutathione <=> (R)-S-lactoylglutathionate(1-)  (intracellular)
   Genes: AOR_1_240154 or AOR_1_488014

28. (S)-Lactate:NAD+ oxidoreductase (MNXR3215_i), EC 1.1.1.27
   H(+) + NADH(2-) + pyruvate <=> (S)-lactate + NAD(+)  (intracellular)
   Genes: AOR_1_1552144 or AOR_1_440134

29. ATP:oxaloacetate carboxy-lyase (transphosphorylating;phosphoenolpyruvate-forming) (MNXR4383_i), EC 4.1.1.49
   CO(2) + ADP + phosphoenolpyruvate <=> ATP + oxaloacetate  (intracellular)
   Genes: AOR_1_300154

30. Pyruvate:carbon-dioxide ligase (ADP-forming) (MNXR4112_i), EC 6.4.1.1
   pyruvate + ATP + bicarbonate <=> H(+) + oxaloacetate + ADP + phosphate  (intracellular)
   Genes: AOR_1_1390144

31. phosphate:oxaloacetate carboxy-lyase (adding phosphate;phosphoenolpyruvate-forming) (MNXR4381_i), EC 4.1.1.31
   H(+) + oxaloacetate + phosphate <=> CO(2) + H2O + phosphoenolpyruvate  (intracellular)
   Genes: AOR_1_300154

32. pyruvate:ferredoxin 2-oxidoreductase (CoA-acetylating) (MNXR56605_i), EC 1.2.7.-, 1.2.7.1
   H(+) + CO(2) + reduced ferredoxin + acetyl-CoA(4-) <=> CoA + oxidized ferredoxin + pyruvate  (intracellular)
   Genes: AOR_1_148104 or AOR_1_1668194 or AOR_1_496154 or AOR_1_760174 or AOR_1_822054

33. ATP:pyruvate 2-O-phosphotransferase (MNXR4545_i), EC 2.7.1.40
   pyruvate + ATP <=> H(+) + ADP + phosphoenolpyruvate  (intracellular)
   Genes: AOR_1_2706174 or AOR_1_920134

34. NTP:pyruvate O2-phosphotransferase (MNXR15015_i), EC 2.7.1.40
   pyruvate + ribonucleoside triphosphate <=> ribonucleoside diphosphate + phosphoenolpyruvate  (intracellular)
   Genes: AOR_1_2706174

35. GTP:oxaloacetate carboxy-lyase (adding GTP;phosphoenolpyruvate-forming) (MNXR55831_i), EC 4.1.1.32
   H(+) + oxaloacetate + GTP <=> CO(2) + GDP(2-) + phosphoenolpyruvate  (intracellular)
   Genes: AOR_1_300154

36. ITP:oxaloacetate carboxy-lyase (adding ITP; phosphoenolpyruvate-forming) (MNXR57656_i), EC 4.1.1.32, 4.1.1.49
   H(+) + CO(2) + phosphoenolpyruvate + IDP <=> ITP(3-) + oxaloacetate  (intracellular)
   Genes: AOR_1_300154

37. oxaloacetate carboxy-lyase (pyruvate-forming) (MNXR3932_i), EC 1.1.1.38, 1.1.1.40, 4.1.1.-, 4.1.1.3
   H(+) + oxaloacetate <=> CO(2) + pyruvate  (intracellular)
   Genes: AOR_1_1390144

38. Acetyl-CoA:formate C-acetyltransferase (MNXR4175_i), EC 1.97.1.4, 2.3.1.54
   CoA + pyruvate <=> acetyl-CoA(4-) + formate  (intracellular)
   Genes: AOR_1_148104 or AOR_1_1668194 or AOR_1_496154 or AOR_1_760174 or AOR_1_822054

39. Acetyl-CoA:carbon-dioxide ligase (ADP-forming) (MNXR358_i), EC 6.4.1.2
   H(+) + malonyl-CoA(5-) + ADP + phosphate <=> acetyl-CoA(4-) + ATP + bicarbonate  (intracellular)
   Genes: AOR_1_1872054

40. ATP:pyruvate,water phosphotransferase (MNXR4414_i), EC 2.7.9.2
   H2O + pyruvate + ATP <=> 2 H(+) + AMP + phosphoenolpyruvate + phosphate  (intracellular)
   Genes: AOR_1_2706174

Genes: AOR_1_792144, AOR_1_1204144, AOR_1_1160154, AOR_1_1310194, AOR_1_88104, AOR_1_148104, AOR_1_1668194, AOR_1_496154, AOR_1_106124, AOR_1_1498144, AOR_1_994154, AOR_1_760174, AOR_1_822054, AOR_1_2706174, AOR_1_920134, AOR_1_14084, AOR_1_1878154, AOR_1_2038174, AOR_1_1796154, AOR_1_598144, AOR_1_984164, AOR_1_300154, AOR_1_1038084, AOR_1_1996174, AOR_1_730084, AOR_1_838024, AOR_1_224094, AOR_1_26114, AOR_1_766174, AOR_1_1390144, AOR_1_30034, AOR_1_664034, AOR_1_2122174, AOR_1_2076154, AOR_1_1096154, AOR_1_240154, AOR_1_488014, AOR_1_1000144, AOR_1_1072074, AOR_1_552084, AOR_1_722094, AOR_1_1050074, AOR_1_1482054, AOR_1_920184, AOR_1_1552144, AOR_1_440134, AOR_1_1980154, AOR_1_1028174, AOR_1_1872054